# De Novo Triacylglycerol Biosynthesis TG(18:1(11Z)/20:3(8Z,11Z,14Z)/20:4(8Z,11Z,14Z,17Z)) (SMP0066284, PW067294)

Organism: Mus musculus
Category: Metabolic

## Steps
1. NADH + Dihydroxyacetone phosphate + Hydrogen Ion => NAD + Glycerol 3-phosphate; enzyme: Glycerol-3-phosphate dehydrogenase [NAD(+)], cytoplasmic (Gpd1)
2. Glycerol 3-phosphate + cis-Vaccenoyl-CoA => Coenzyme A + LPA(18:1(11Z)/0:0); enzyme: Glycerol-3-phosphate acyltransferase 1, mitochondrial (Gpam)
3. Transport: LPA(18:1(11Z)/0:0) [Mitochondrial Outer Membrane] => LPA(18:1(11Z)/0:0) [Endoplasmic Reticulum Membrane]
4. Dihomo-gamma-Linolenoyl-CoA + LPA(18:1(11Z)/0:0) => Coenzyme A + PA(18:1(11Z)/20:3(8Z,11Z,14Z)); enzyme: 1-acyl-sn-glycerol-3-phosphate acyltransferase beta (Agpat2)
5. Water + PA(18:1(11Z)/20:3(8Z,11Z,14Z)) => DG(18:1(11Z)/20:3(8Z,11Z,14Z)/0:0) + Phosphate; enzyme: Phosphatidate phosphatase LPIN1 (Lpin1)
6. DG(18:1(11Z)/20:3(8Z,11Z,14Z)/0:0) + Eicosatetraenoyl-CoA => TG(18:1(11Z)/20:3(8Z,11Z,14Z)/20:4(8Z,11Z,14Z,17Z)) + Coenzyme A; enzyme: Diacylglycerol O-acyltransferase 1 (Dgat1)

## Linked pathways
Glycolysis via Dihydroxyacetone phosphate

## Proteins
Diacylglycerol O-acyltransferase 1 (Dgat1, Q9Z2A7); Glycerol-3-phosphate acyltransferase 1, mitochondrial (Gpam, Q61586); Phosphatidate phosphatase LPIN1 (Lpin1, Q91ZP3); 1-acyl-sn-glycerol-3-phosphate acyltransferase beta (Agpat2, Q8K3K7); Glycerol-3-phosphate dehydrogenase [NAD(+)], cytoplasmic (Gpd1, P13707)

## Metabolites
Coenzyme A; DG(18:1(11Z)/20:3(8Z,11Z,14Z)/0:0); Dihomo-gamma-Linolenoyl-CoA; Dihydroxyacetone phosphate; Eicosatetraenoyl-CoA; Glycerol 3-phosphate; Hydrogen Ion; LPA(18:1(11Z)/0:0); NAD; NADH; PA(18:1(11Z)/20:3(8Z,11Z,14Z)); Phosphate; TG(18:1(11Z)/20:3(8Z,11Z,14Z)/20:4(8Z,11Z,14Z,17Z)); Water; cis-Vaccenoyl-CoA

## Summary
A triglyceride (TG, triacylglycerol, TAG, or triacylglyceride) is an ester derived from glycerol and three fatty acids. Triglycerides are the main constituents of body fat in humans and other animals, as well as vegetable fat. They are also present in the blood to enable the bidirectional transference of adipose fat and blood glucose from the liver, and are a major component of human skin oils (Wikipedia). De novo biosynthesis of triglycerides is also known as the phosphatidic acid pathway, and it is mainly associated with the liver and adipose tissue. All membrane-localized enzymes are coloured dark green in the image. First, dihydroxyacetone phosphate (or glycerone phosphate) from glycolysis is used by the cytosolic enzyme glycerol-3-phosphate dehydrogenase [NAD(+)] to synthesize sn-glycerol 3-phosphate. Second, the mitochondrial outer membrane enzyme glycerol-3-phosphate acyltransferase esterifies an acyl-group to the sn-1 position of sn-glycerol 3-phosphate to form 1-acyl-sn-glycerol 3-phosphate (lysophosphatidic acid or LPA). The next three steps are localized to the endoplasmic reticulum membrane. The enzyme 1-acyl-sn-glycerol-3-phosphate acyltransferase converts LPA into phosphatidic acid (1,2-diacyl-sn-glycerol 3-phosphate) by esterifying an acyl-group to the sn-2 position of the glycerol backbone. Next, magnesium-dependent phosphatidate phosphatase catalyzes the conversion of phosphatidic acid into diacylglycerol. Last, the enzyme diacylglycerol O-acyltransferase synthesizes triacylglycerol from diacylglycerol and a fatty acyl-CoA.